Cardiolipin Biosynthesis CL(i-14:0/20:0/25:0/25:0) (PW248054)

Organism: Homo sapiens
Category: Metabolic

Description
Cardiolipin (CL) is an important component of the inner mitochondrial membrane where it constitutes about 20% of the total lipid composition. It is essential for the optimal function of numerous enzymes that are involved in mitochondrial energy metabolism (Wikipedia). Cardiolipin biosynthesis occurs mainly in the mitochondria, but there also exists an alternative synthesis route for CDP-diacylglycerol that takes place in the endoplasmic reticulum. This second route may supplement this pathway. All membrane-localized enzymes are coloured dark green in the image. First, dihydroxyacetone phosphate (or glycerone phosphate) from glycolysis is used by the cytosolic enzyme glycerol-3-phosphate dehydrogenase [NAD(+)] to synthesize sn-glycerol 3-phosphate. Second, the mitochondrial outer membrane enzyme glycerol-3-phosphate acyltransferase esterifies an acyl-group to the sn-1 position of sn-glycerol 3-phosphate to form 1-acyl-sn-glycerol 3-phosphate (lysophosphatidic acid or LPA). Third, the enzyme 1-acyl-sn-glycerol-3-phosphate acyltransferase converts LPA into phosphatidic acid (PA or 1,2-diacyl-sn-glycerol 3-phosphate) by esterifying an acyl-group to the sn-2 position of the glycerol backbone. PA is then transferred to the inner mitochondrial membrane to continue cardiolipin synthesis. Fourth, magnesium-dependent phosphatidate cytidylyltransferase catalyzes the conversion of PA into CDP-diacylglycerol. Fifth, CDP-diacylglycerol--glycerol-3-phosphate 3-phosphatidyltransferase synthesizes phosphatidylglycerophosphate (PGP). Sixth, phosphatidylglycerophosphatase and protein-tyrosine phosphatase dephosphorylates PGP to form phosphatidylglycerol (PG). Last, cardiolipin synthase catalyzes the synthesis of cardiolipin by transferring a phosphatidyl group from a second CDP-diacylglycerol to PG. It requires a divalent metal cation cofactor.

Proteins
Glycerol-3-phosphate dehydrogenase [NAD(+)], cytoplasmic (GPD1, P21695); 1-Acyl-sn-glycerol-3-phosphate acyltransferase epsilon (AGPAT5, Q9NUQ2); Phosphatidate cytidylyltransferase 2 (CDS2, O95674); CDP-diacylglycerol--glycerol-3-phosphate 3-phosphatidyltransferase, mitochondrial (PGS1, Q32NB8); Phosphatidylglycerophosphatase and protein-tyrosine phosphatase 1 (PTPMT1, Q8WUK0); Cardiolipin synthase (CRLS1, Q9UJA2); Glycerol-3-phosphate acyltransferase

Genes in the diagram
GPAM

Metabolites
CDP-DG(25:0/25:0); Coenzyme A; Cytidine monophosphate; Cytidine triphosphate; Dihydroxyacetone phosphate; Eicosanoyl-CoA; Glycerol 3-phosphate; Hydrogen Ion; Isotetradecanoyl-CoA; LysoPA(i-14:0/0:0); NAD; NADH; PG(16:0/16:0); Phosphate; Pyrophosphate; Water

Reactions among these elements
1. Dihydroxyacetone phosphate + NADH => Glycerol 3-phosphate + NAD; catalysed by Glycerol-3-phosphate dehydrogenase [NAD(+)], cytoplasmic (GPD1)
2. Isotetradecanoyl-CoA + Glycerol 3-phosphate => Coenzyme A + LysoPA(i-14:0/0:0); catalysed by Glycerol-3-phosphate acyltransferase (GPAM)

References
PMID 16678169, PMID 21173190, PMID 22409430, PMID 16460752